One subsystem of MAG4 (Sahak212/metabolic_models), a genome-scale metabolic model of an organism or community that the file does not name: 14 reactions.

1. Palmitoyl-CoA hydrolase, EC 3.1.2.2
   H2O + Palmitoyl-CoA → H+ + CoA + Palmitate  (cytosol)
   KEGG R01274; MetaNetX MNXR99131

2. decanoyl-CoA hydrolase, EC 3.1.2.2
   H2O + Decanoyl-CoA → H+ + CoA + Decanoate  (cytosol)
   MetaNetX MNXR122908

3. lauroyl-CoA hydrolase, EC 3.1.2.2
   H2O + Lauroyl-CoA → H+ + CoA + ddca  (cytosol)
   MetaNetX MNXR122907

4. myristoyl-CoA hydrolase, EC 3.1.2.2
   H2O + Myristoyl-CoA → H+ + CoA + Myristic acid  (cytosol)
   MetaNetX MNXR122906

5. Stearoyl-CoA hydrolase, EC 3.1.2.2
   H2O + strcoa → H+ + CoA + ocdca  (cytosol)
   KEGG R08174; MetaNetX MNXR99133

6. Icosanoyl-CoA hydrolase, EC 3.1.2.2
   H2O + Icosanoyl-CoA → 2 H+ + CoA + Arachidic acid  (cytosol)
   KEGG R08175; MetaNetX MNXR111749

7. Oleoyl-CoA hydrolase, EC 3.1.2.2
   H2O + Oleoyl-CoA → H+ + CoA + Oleate  (cytosol)
   KEGG R08176; MetaNetX MNXR111750

8. Linoleoyl-CoA hydrolase, EC 3.1.2.2
   H2O + Linoleoyl-CoA → 2 H+ + CoA + Linoleate  (cytosol)
   KEGG R08177; MetaNetX MNXR99136

9. rxn11713, EC 3.1.2.2
   H2O + alpha-Linolenoyl-CoA → 2 H+ + CoA + Linolenate  (cytosol)
   KEGG R08178; MetaNetX MNXR99138

10. rxn11714, EC 3.1.2.2
   H2O + (5Z,8Z,11Z,14Z,17Z)-Icosapentaenoyl-CoA → 2 H+ + CoA + Eicosapentaenoic acid  (cytosol)
   KEGG R08179; MetaNetX MNXR111751

11. rxn11715, EC 3.1.2.2
   H2O + (4Z,7Z,10Z,13Z,16Z,19Z)-Docosahexaenoyl-CoA → 2 H+ + CoA + Docosahexaenoic acid  (cytosol)
   KEGG R08180; MetaNetX MNXR111752

12. rxn11716, EC 3.1.2.2
   H2O + gamma-Linolenoyl-CoA → 2 H+ + CoA + Gamolenic acid  (cytosol)
   KEGG R08181; MetaNetX MNXR111753

13. rxn11717, EC 3.1.2.2
   H2O + 8,11,14-Icosatrienoyl-CoA → 2 H+ + CoA + 8,11,14-Icosatrienoate  (cytosol)
   KEGG R08182; MetaNetX MNXR111754

14. rxn11718, EC 3.1.2.2
   H2O + Arachidonyl-CoA → 2 H+ + CoA + Arachidonate  (cytosol)
   KEGG R08183; MetaNetX MNXR111755

Subsystem: oleate biosynthesis II (animals and fungi)